One subsystem of 1386968.3 (emmamglass/PATHGENN), a genome-scale metabolic model of Francisella tularensis subsp. novicida PA10-7858: 13 reactions and 7 genes.
The model file names no subsystems; reactions are grouped by the subsystem or pathway that their identifiers have in BiGG, VMH, KEGG or MetaCyc, so a group may be only a fragment of its pathway.
The model names genes by KEGG entries, such as fcf:FNFX1_0022. These are probably homologs, not this organism's own genes.

- (2R)-3-hydroxy-2-methylpropanoate + NAD <-> (2S)-2-methyl-3-oxopropanoate + NADH + H+ in the cytosol. 3-Hydroxy-2-methylpropanoate:NAD+ oxidoreductase (EC 1.1.1.31, 1.1.1.35), encoded by fcf:FNFX1_0022.
- 3-Oxo-2-methylpropanoate + H2O + NAD <-> Methylmalonate + NADH + 2 H+ in the cytosol. (S)-Methylmalonate semialdehyde:NAD+ oxidoreductase (EC 1.2.1.3), encoded by sld:T261_0279 or ftn:FTN_0963.
- 2-Oxoglutarate + L-Valine <-> L-Glutamate + 3-Methyl-2-oxobutanoate in the cytosol. Valine Transaminase (EC 2.6.1.42, 2.6.1.6), encoded by ftu:FTT_0251.
- L-Isoleucine + 2-Oxoglutarate <-> L-Glutamate + 3MOP in the cytosol. Isoleucine Transaminase (EC 2.6.1.42), encoded by ftu:FTT_0251.
- L-Leucine + 2-Oxoglutarate <-> 4MOP + L-Glutamate in the cytosol. BRANCHED-CHAINAMINOTRANSFERLEU-RXN (EC 2.6.1.42, 2.6.1.6, 2.6.1.67), encoded by ftu:FTT_0251.
- TPP + H+ + 4MOP <-> 3-Methyl-1-hydroxybutyl-TPP + CO2 in the cytosol. 3-methyl-2-oxobutanoate dehydrogenase, 4-Methyl-2-oxopentanoate transforming (EC 1.2.4.4), encoded by phm:PSMK_10410.
- TPP + H+ + 3MOP <-> 2-Methyl-1-hydroxybutyl-TPP + CO2 in the cytosol. 3-methyl-2-oxobutanoate dehydrogenase, 3-Methyl-2-oxopentanoate transforming (EC 1.2.4.4), encoded by phm:PSMK_10410.
- TPP + H+ + 3-Methyl-2-oxobutanoate <-> CO2 + 2-Methyl-1-hydroxypropyl-TPP in the cytosol. 3-methyl-2-oxobutanoate dehydrogenase (EC 1.2.4.4), encoded by phm:PSMK_10410.
- 2-Methyl-1-hydroxypropyl-TPP + Lipoamide <-> TPP + S-(2-Methylpropionyl)-dihydrolipoamide in the cytosol. 3-methyl-2-oxobutanoate dehydrogenase, 2-Methyl-1-hydroxypropyl-ThPP transforming (EC 1.2.4.4), encoded by phm:PSMK_10410.
- Methacrylyl-CoA + H2O <-> (S)-3-Hydroxyisobutyryl-CoA in the cytosol. (S)-3-Hydroxyisobutyryl-CoA hydro-lyase (EC 4.2.1.17), encoded by dex:HWD60_13890.
- Dimethylacryloyl-CoA + H2O <-> 3-Hydroxyisovaleryl-CoA in the cytosol. Enoyl-Coa Hydratase, 3-Hydroxyisovaleryl-Coa Forming (EC 4.2.1.17), encoded by dex:HWD60_13890.
- 2-methyl-3-hydroxy-butyryl-CoA <-> Tiglyl-CoA + H2O in the cytosol. Unsaturated Acyl-Coa Hydratase (EC 4.2.1.17), encoded by dex:HWD60_13890.
- 2-Methylacetoacetyl-CoA + CoA <-> Acetyl-CoA + Propionyl-CoA in the cytosol. Acetyl-Coa C-Acyltransferase (EC 2.3.1.16, 2.3.1.9), encoded by ftd:AS84_1066.

Subsystem: Valine, leucine and isoleucine degradation